Oxidative Phosphorylation in Escherichia coli (genome 562.50217)
Subsystem of BiGGr 562_50217, a genome-scale metabolic model of Escherichia coli (genome 562.50217). It holds 49 reactions and 91 genes.
The model file names no subsystems; reactions are grouped by the subsystem or pathway that their identifiers have in BiGG, VMH, KEGG or MetaCyc, so a group may be only a fragment of its pathway.

- sn-glycerol 3-phosphate(2-) + ubiquinone-8 -> glycerone phosphate(2-) + ubiquinol-8 in the cytosol. glycerol-3-phosphate dehydrogenase (ubiquinone-8), encoded by (CPHJICIB_03117 and CPHJICIB_03118 and CPHJICIB_03119) or CPHJICIB_01915. Rhea 28751.
- gamma-butyrobetainyl-CoA(3-) + (R)-carnitine <-> (R)-carnitinyl-CoA(3-) + 4-(trimethylammonio)butanoate in the cytosol. gamma-butyrobetainyl-CoA: carnitine CoA transferase (EC 2.8.3.21), encoded by CPHJICIB_00836. Rhea 28418.
- (R)-carnitine + (E)-4-(trimethylammonio)but-2-enoyl-CoA(3-) <-> (R)-carnitinyl-CoA(3-) + (E)-4-(trimethylammonio)but-2-enoate in the cytosol. crotonobetainyl-CoA: carnitine CoA transferase (EC 2.8.3.21), encoded by CPHJICIB_00836. Rhea 28526.
- (R)-carnitinyl-CoA(3-) <-> (E)-4-(trimethylammonio)but-2-enoyl-CoA(3-) + H2O in the cytosol. Carnityl-CoA dehydratse (EC 4.2.1.149), encoded by CPHJICIB_00838. Rhea 28338.
- (R)-carnitinyl-CoA(3-) <-> (S)-carnitinyl-CoA(3-) in the cytosol. carnitine-CoA racemase (EC 5.1.1), encoded by CPHJICIB_00838. Rhea 30539.
- ATP(4-) + coenzyme A(4-) + (E)-4-(trimethylammonio)but-2-enoate -> ADP(3-) + (E)-4-(trimethylammonio)but-2-enoyl-CoA(3-) + phosphate in the cytosol. Crotonobetaine-CoA Ligase, encoded by CPHJICIB_00837.
- ADP(3-) [cytosol] + 4 hydron [periplasm] + phosphate [cytosol] <-> ATP(4-) [cytosol] + H2O [cytosol] + 3 hydron [cytosol]. ATP synthase (four protons for one ATP) (periplasm) (EC 3.6.3.14), encoded by (CPHJICIB_01574 and CPHJICIB_01582 and CPHJICIB_01580 and CPHJICIB_01578 and CPHJICIB_01579 and CPHJICIB_01581 and CPHJICIB_01575 and CPHJICIB_01577 and CPHJICIB_01576) or (CPHJICIB_01582 and CPHJICIB_01580 and CPHJICIB_01578 and CPHJICIB_01579 and CPHJICIB_01581 and CPHJICIB_01575 and CPHJICIB_01577 and CPHJICIB_01576).
- ATP(4-) + diphosphate(3-) -> ADP(3-) + triphosphate(4-) in the cytosol. polyphosphate kinase, encoded by CPHJICIB_02822. Rhea 29423.
- ATP(4-) + phosphate -> ADP(3-) + diphosphate(3-) in the cytosol. polyphosphate kinase, encoded by CPHJICIB_02822. Rhea 29431.
- ATP(4-) + coenzyme A(4-) + (S)-carnitine -> ADP(3-) + (S)-carnitinyl-CoA(3-) + phosphate in the cytosol. D-Carnitine-CoA Ligase, encoded by CPHJICIB_00837. Rhea 30543.
- ATP(4-) + coenzyme A(4-) + (R)-carnitine -> ADP(3-) + (R)-carnitinyl-CoA(3-) + phosphate in the cytosol. Carnitine-CoA Ligase, encoded by CPHJICIB_00835.
- 2-demethylmenaquinone-8 + hydron + NADH(2-) -> 2-demethylmenaquinol-8 + NAD(1-) in the cytosol. NADH dehydrogenase (demethylmenaquinone-8 & 0 protons), encoded by CPHJICIB_04326 or CPHJICIB_04426 or CPHJICIB_00828 or CPHJICIB_01603. Rhea 30507.
- 2-demethylmenaquinol-8 + hydron + trimethylamine N-oxide -> 2-demethylmenaquinone-8 + H2O + trimethylammonium in the cytosol. Trimethylamine N-oxide reductase (demethylmenaquinol 8), encoded by CPHJICIB_04534 and CPHJICIB_04533 and CPHJICIB_04535. Rhea 30583.
- 2-demethylmenaquinone-8 + sn-glycerol 3-phosphate(2-) -> 2-demethylmenaquinol-8 + glycerone phosphate(2-) in the cytosol. glycerol-3-phosphate dehydrogenase (demethylmenaquinone-8) (EC 1.1.99.5), encoded by CPHJICIB_03117 and CPHJICIB_03118 and CPHJICIB_03119.
- 2-demethylmenaquinol-8 + dimethyl sulfoxide -> 2-demethylmenaquinone-8 + dimethyl sulfide + H2O in the cytosol. Dimethyl sulfoxide reductase (Demethylmenaquinol 8), encoded by CPHJICIB_04534 and CPHJICIB_04533 and CPHJICIB_04535. Rhea 30587.
- 2-demethylmenaquinone-8 + hydron + NADPH(4-) -> 2-demethylmenaquinol-8 + NADP(3-) in the cytosol. NADPH Quinone Reductase (2-Demethylmenaquinone-8), encoded by CPHJICIB_02292. Rhea 30511.
- 2-demethylmenaquinol-8 [cytosol] + hydron [periplasm] + trimethylamine N-oxide [periplasm] -> 2-demethylmenaquinone-8 [cytosol] + H2O [periplasm] + trimethylammonium [periplasm]. Trimethylamine N-oxide reductase (demethylmenaquinol 8) (periplasm), encoded by (CPHJICIB_04433 and CPHJICIB_04434) or (CPHJICIB_03575 and CPHJICIB_03574).
- 2-demethylmenaquinone-8 [cytosol] + dihydrogen [cytosol] + 2 hydron [cytosol] -> 2-demethylmenaquinol-8 [cytosol] + 2 hydron [periplasm]. Hydrogenase (Demethylmenaquinone-8: 2 protons) (periplasm) (EC 1.18.99.1), encoded by (CPHJICIB_04456 and CPHJICIB_04455 and CPHJICIB_04457) or (CPHJICIB_02319 and CPHJICIB_02316 and CPHJICIB_02317 and CPHJICIB_02318).
- 2-demethylmenaquinol-8 [cytosol] + dimethyl sulfoxide [periplasm] -> 2-demethylmenaquinone-8 [cytosol] + dimethyl sulfide [periplasm] + H2O [periplasm]. Dimethyl sulfoxide reductase (Demethylmenaquinol 8) (periplasm), encoded by CPHJICIB_03575 and CPHJICIB_03574.
- 2-demethylmenaquinone-8 [cytosol] + 4 hydron [cytosol] + NADH(2-) [cytosol] -> 2-demethylmenaquinol-8 [cytosol] + 3 hydron [periplasm] + NAD(1-) [cytosol]. NADH dehydrogenase (demethylmenaquinone-8 & 3 protons) (periplasm) (EC 1.6.5.3), encoded by CPHJICIB_03088 and CPHJICIB_03090 and CPHJICIB_03083 and CPHJICIB_03085 and CPHJICIB_03089 and CPHJICIB_03079 and CPHJICIB_03091 and CPHJICIB_03080 and CPHJICIB_03084 and CPHJICIB_03086 and CPHJICIB_03081 and CPHJICIB_03087 and CPHJICIB_03082.
- 2 hydron [periplasm] + NADH(2-) [cytosol] + NADP(3-) [cytosol] -> 2 hydron [cytosol] + NAD(1-) [cytosol] + NADPH(4-) [cytosol]. NAD(P) transhydrogenase (periplasm) (EC 1.6.1.1), encoded by CPHJICIB_03860 and CPHJICIB_03859.
- hydron + menaquinone-8 + NADH(2-) -> menaquinol-8 + NAD(1-) in the cytosol. NADH dehydrogenase (menaquinone-8 & 0 protons), encoded by CPHJICIB_04326 or CPHJICIB_01603 or CPHJICIB_00828 or CPHJICIB_04426. Rhea 29243.
- dimethyl sulfoxide + menaquinol-8 -> dimethyl sulfide + H2O + menaquinone-8 in the cytosol. Dimethyl sulfoxide reductase (Menaquinol 8), encoded by (CPHJICIB_03873 and CPHJICIB_03872 and CPHJICIB_03874 and CPHJICIB_03875) or (CPHJICIB_04534 and CPHJICIB_04533 and CPHJICIB_04535). Rhea 29203.
- sn-glycerol 3-phosphate(2-) + menaquinone-8 -> glycerone phosphate(2-) + menaquinol-8 in the cytosol. glycerol-3-phosphate dehydrogenase (menaquinone-8), encoded by CPHJICIB_03117 and CPHJICIB_03118 and CPHJICIB_03119. Rhea 29223.
- hydron + menaquinol-8 + trimethylamine N-oxide -> H2O + menaquinone-8 + trimethylammonium in the cytosol. Trimethylamine N-oxide reductase (menaquinol 8), encoded by (CPHJICIB_04534 and CPHJICIB_04533 and CPHJICIB_04535) or (CPHJICIB_03873 and CPHJICIB_03872 and CPHJICIB_03874 and CPHJICIB_03875). Rhea 29279.
- dihydrogen [cytosol] + 2 hydron [cytosol] + menaquinone-8 [cytosol] -> 2 hydron [periplasm] + menaquinol-8 [cytosol]. Hydrogenase (menaquinone8: 2 protons) (periplasm), encoded by (CPHJICIB_04456 and CPHJICIB_04455 and CPHJICIB_04457) or (CPHJICIB_02319 and CPHJICIB_02316 and CPHJICIB_02317 and CPHJICIB_02318).
- hydron [periplasm] + menaquinol-8 [cytosol] + trimethylamine N-oxide [periplasm] -> H2O [periplasm] + menaquinone-8 [cytosol] + trimethylammonium [periplasm]. Trimethylamine N-oxide reductase (menaquinol 8) (periplasm), encoded by (CPHJICIB_04433 and CPHJICIB_04434) or (CPHJICIB_03575 and CPHJICIB_03574).
- (S)-lactate + menaquinone-8 -> menaquinol-8 + pyruvate in the cytosol. L-Lactate dehydrogenase (menaquinone) (EC 1.1.2.3), encoded by CPHJICIB_01712.
- dimethyl sulfoxide [periplasm] + menaquinol-8 [cytosol] -> dimethyl sulfide [periplasm] + H2O [periplasm] + menaquinone-8 [cytosol]. Dimethyl sulfoxide reductase (Menaquinol 8) (periplasm), encoded by CPHJICIB_03575 and CPHJICIB_03574.
- hydron + menaquinone-8 + NADPH(4-) -> menaquinol-8 + NADP(3-) in the cytosol. NADPH Quinone Reductase (Menaquinone-8), encoded by CPHJICIB_02292. Rhea 29115.
- 2 hydron [cytosol] + menaquinol-8 [cytosol] + 0.5 dioxygen [cytosol] -> H2O [cytosol] + 2 hydron [periplasm] + menaquinone-8 [cytosol]. cytochrome oxidase bd (menaquinol-8: 2 protons) (periplasm), encoded by CPHJICIB_04451 and CPHJICIB_04450.
- 4 hydron [cytosol] + menaquinone-8 [cytosol] + NADH(2-) [cytosol] -> 3 hydron [periplasm] + menaquinol-8 [cytosol] + NAD(1-) [cytosol]. NADH dehydrogenase (menaquinone-8 & 3 protons) (periplasm) (EC 1.6.5.3), encoded by CPHJICIB_03088 and CPHJICIB_03090 and CPHJICIB_03083 and CPHJICIB_03085 and CPHJICIB_03089 and CPHJICIB_03079 and CPHJICIB_03091 and CPHJICIB_03080 and CPHJICIB_03084 and CPHJICIB_03086 and CPHJICIB_03081 and CPHJICIB_03087 and CPHJICIB_03082.
- menaquinol-8 + 2 dioxygen -> 2 hydron + menaquinone-8 + 2 superoxide in the cytosol. quinol monooxygenase (menaquinol 8), encoded by CPHJICIB_02291. Rhea 29183.
- 5 hydron + 3 NADH(2-) + nitrite -> 2 H2O + 3 NAD(1-) + ammonium in the cytosol. nitrite Reductase (NADH) (EC 1.7.1.15, 1.7.1.4), encoded by CPHJICIB_01968 and CPHJICIB_01969.
- NAD(1-) + NADPH(4-) -> NADH(2-) + NADP(3-) in the cytosol. NAD transhydrogenase (EC 1.6.1.1, 1.6.1.2, 1.6.1.3), encoded by CPHJICIB_01341. Rhea 11692.
- hydron + NADH(2-) + ubiquinone-8 -> NAD(1-) + ubiquinol-8 in the cytosol. NADH dehydrogenase (ubiquinone-8 ), encoded by CPHJICIB_04326 or CPHJICIB_00828 or CPHJICIB_01603 or CPHJICIB_04426. Rhea 29107.
- 4 hydron [cytosol] + NADH(2-) [cytosol] + ubiquinone-8 [cytosol] -> 3 hydron [periplasm] + NAD(1-) [cytosol] + ubiquinol-8 [cytosol]. NADH dehydrogenase (ubiquinone-8 & 3 protons) (periplasm) (EC 1.6.5.3), encoded by CPHJICIB_02462.
- 2 hydron [cytosol] + 0.5 dioxygen [cytosol] + ubiquinol-8 [cytosol] -> H2O [cytosol] + 2 hydron [periplasm] + ubiquinone-8 [cytosol]. cytochrome oxidase bd (ubiquinol-8: 2 protons) (periplasm), encoded by (CPHJICIB_04451 and CPHJICIB_04450) or (CPHJICIB_00174 and CPHJICIB_00175 and CPHJICIB_00173).
- hydron + NADPH(4-) + ubiquinone-8 -> NADP(3-) + ubiquinol-8 in the cytosol. NADPH Quinone Reductase (Ubiquinone-8), encoded by CPHJICIB_02292. Rhea 29111.
- dihydrogen [cytosol] + 2 hydron [cytosol] + ubiquinone-8 [cytosol] -> 2 hydron [periplasm] + ubiquinol-8 [cytosol]. hydrogenase (ubiquinone-8: 2 protons) (periplasm), encoded by (CPHJICIB_04456 and CPHJICIB_04455 and CPHJICIB_04457) or (CPHJICIB_02319 and CPHJICIB_02316 and CPHJICIB_02317 and CPHJICIB_02318) or (CPHJICIB_02620 and CPHJICIB_02619 and CPHJICIB_02618 and CPHJICIB_02622 and CPHJICIB_02621 and CPHJICIB_02623).
- 4 hydron [cytosol] + 0.5 dioxygen [cytosol] + ubiquinol-8 [cytosol] -> H2O [cytosol] + 4 hydron [periplasm] + ubiquinone-8 [cytosol]. cytochrome oxidase bo3 (ubiquinol-8: 4 protons) (periplasm), encoded by CPHJICIB_00461 and CPHJICIB_00462 and CPHJICIB_00464 and CPHJICIB_00463.
- formate [periplasm] + 2 hydron [cytosol] + ubiquinone-8 [cytosol] -> CO2 [periplasm] + hydron [periplasm] + ubiquinol-8 [cytosol]. formate dehydrogenase (quinone-8) (periplasm), encoded by (CPHJICIB_01415 and CPHJICIB_01413 and CPHJICIB_01416) or (CPHJICIB_03968 and CPHJICIB_03965 and CPHJICIB_03966).
- formate [periplasm] + 2 hydron [cytosol] + menaquinone-8 [cytosol] -> CO2 [periplasm] + hydron [periplasm] + menaquinol-8 [cytosol]. Formate Dehydrogenase (menaquinone-8) (periplasm), encoded by (CPHJICIB_03968 and CPHJICIB_03965 and CPHJICIB_03966) or (CPHJICIB_01415 and CPHJICIB_01413 and CPHJICIB_01416).
- H2O + pyruvate + ubiquinone-8 -> acetate + CO2 + ubiquinol-8 in the cytosol. pyruvate oxidase, encoded by CPHJICIB_04558.
- D-glucopyranose [periplasm] + H2O [periplasm] + ubiquinone-8 [cytosol] -> D-gluconate [periplasm] + hydron [periplasm] + ubiquinol-8 [cytosol]. Glucose dehydrogenase (ubiquinone-8 as acceptor) (periplasm), encoded by CPHJICIB_00754 or CPHJICIB_00068.
- (S)-lactate + ubiquinone-8 -> pyruvate + ubiquinol-8 in the cytosol. L-Lactate dehydrogenase (ubiquinone) (EC 1.1.2.3), encoded by CPHJICIB_01712.
- (R)-lactate + ubiquinone-8 -> pyruvate + ubiquinol-8 in the cytosol. D-lactate dehydrogenase, encoded by CPHJICIB_03225. Rhea 29079.
- 2 dioxygen + ubiquinol-8 -> 2 hydron + 2 superoxide + ubiquinone-8 in the cytosol. quinol monooxygenase (Ubiquinol-8), encoded by CPHJICIB_02291. Rhea 29175.
- ubiquinone-8 + succinate(2-) -> fumarate(2-) + ubiquinol-8 in the cytosol. succinate dehydrogenase (irreversible), encoded by CPHJICIB_00186 and CPHJICIB_00185 and CPHJICIB_00184 and CPHJICIB_00183. Rhea 29187.

Genes: CPHJICIB_03117, CPHJICIB_03118, CPHJICIB_03119, CPHJICIB_01915, CPHJICIB_04558, CPHJICIB_04326, CPHJICIB_04426, CPHJICIB_00828, CPHJICIB_01603, CPHJICIB_03873, CPHJICIB_03872, CPHJICIB_03874, CPHJICIB_03875, CPHJICIB_04534, CPHJICIB_04533, CPHJICIB_04535, CPHJICIB_00836, CPHJICIB_00838, CPHJICIB_01341, CPHJICIB_01968, CPHJICIB_01969, CPHJICIB_03860, CPHJICIB_03859, CPHJICIB_04433, CPHJICIB_04434, CPHJICIB_03575, CPHJICIB_03574, CPHJICIB_01574, CPHJICIB_01582, CPHJICIB_01580, CPHJICIB_01578, CPHJICIB_01579, CPHJICIB_01581, CPHJICIB_01575, CPHJICIB_01577, CPHJICIB_01576, CPHJICIB_00754, CPHJICIB_00068, CPHJICIB_04456, CPHJICIB_04455, CPHJICIB_04457, CPHJICIB_02319, CPHJICIB_02316, CPHJICIB_02317, CPHJICIB_02318, CPHJICIB_04451, CPHJICIB_04450, CPHJICIB_00174, CPHJICIB_00175, CPHJICIB_00173, CPHJICIB_01712, CPHJICIB_02292, CPHJICIB_02822, CPHJICIB_03225, CPHJICIB_02291, CPHJICIB_02620, CPHJICIB_02619, CPHJICIB_02618, CPHJICIB_02622, CPHJICIB_02621, CPHJICIB_02623, CPHJICIB_00461, CPHJICIB_00462, CPHJICIB_00464, CPHJICIB_00463, CPHJICIB_00186, CPHJICIB_00185, CPHJICIB_00184, CPHJICIB_00183, CPHJICIB_02462, CPHJICIB_03088, CPHJICIB_03090, CPHJICIB_03083, CPHJICIB_03085, CPHJICIB_03089, CPHJICIB_03079, CPHJICIB_03091, CPHJICIB_03080, CPHJICIB_03084, CPHJICIB_03086, CPHJICIB_03081, CPHJICIB_03087, CPHJICIB_03082, CPHJICIB_00837, CPHJICIB_00835, CPHJICIB_01415, CPHJICIB_01413, CPHJICIB_01416, CPHJICIB_03968, CPHJICIB_03965, CPHJICIB_03966